# De Novo Triacylglycerol Biosynthesis TG(18:3(6Z,9Z,12Z)/20:2(11Z,14Z)/18:3(6Z,9Z,12Z)) (PW142086)

Organism: Mus musculus
Category: Metabolic
Propagated by homology from PW034229

## Summary
A triglyceride (TG, triacylglycerol, TAG, or triacylglyceride) is an ester derived from glycerol and three fatty acids. Triglycerides are the main constituents of body fat in humans and other animals, as well as vegetable fat. They are also present in the blood to enable the bidirectional transference of adipose fat and blood glucose from the liver, and are a major component of human skin oils. (Wikipedia) De novo biosynthesis of triglycerides is also known as the phosphatidic acid pathway, and it is mainly associated with the liver and adipose tissue. All membrane-localized enzymes are coloured dark green in the image. First, dihydroxyacetone phosphate (or glycerone phosphate) from glycolysis is used by the cytosolic enzyme glycerol-3-phosphate dehydrogenase [NAD(+)] to synthesize sn-glycerol 3-phosphate. Second, the mitochondrial outer membrane enzyme glycerol-3-phosphate acyltransferase esterifies an acyl-group to the sn-1 position of sn-glycerol 3-phosphate to form 1-acyl-sn-glycerol 3-phosphate (lysophosphatidic acid or LPA). The next three steps are localized to the endoplasmic reticulum membrane. The enzyme 1-acyl-sn-glycerol-3-phosphate acyltransferase converts LPA into phosphatidic acid (1,2-diacyl-sn-glycerol 3-phosphate) by esterifying an acyl-group to the sn-2 position of the glycerol backbone. Next, magnesium-dependent phosphatidate phosphatase catalyzes the conversion of phosphatidic acid into diacylglycerol. Last, the enzyme diacylglycerol O-acyltransferase synthesizes triacylglycerol from diacylglycerol and a fatty acyl-CoA.

## Reactions among these elements
1. Dihydroxyacetone phosphate + NADH => Glycerol 3-phosphate + NAD; catalysed by Glycerol-3-phosphate dehydrogenase [NAD(+)], cytoplasmic (Gpd1)
2. γ-Linolenoyl-CoA + Glycerol 3-phosphate => Coenzyme A + LysoPA(18:3(6Z,9Z,12Z)/0:0); catalysed by Glycerol-3-phosphate acyltransferase (Gpam)
3. LysoPA(18:3(6Z,9Z,12Z)/0:0) + Eicosadienoyl-CoA => Coenzyme A + PA(18:3(6Z,9Z,12Z)/20:2(11Z,14Z)); catalysed by 1-Acyl-sn-glycerol-3-phosphate acyltransferase (Agpat2)
4. PA(18:3(6Z,9Z,12Z)/20:2(11Z,14Z)) + Water => DG(18:3(6Z,9Z,12Z)/20:2(11Z,14Z)/0:0) + Phosphate; catalysed by Phosphatidate phosphatase (Lpin1)
5. DG(18:3(6Z,9Z,12Z)/20:2(11Z,14Z)/0:0) + γ-Linolenoyl-CoA => TG(18:3(6Z,9Z,12Z)/20:2(11Z,14Z)/18:3(6Z,9Z,12Z)) + Coenzyme A; catalysed by Diacylglycerol O-acyltransferase

## Proteins
Glycerol-3-phosphate dehydrogenase [NAD(+)], cytoplasmic (Gpd1, P13707); Glycerol-3-phosphate dehydrogenase [NAD(+)], cytoplasmic (Gpd1, Q5DTS5); Glycerol-3-phosphate acyltransferase; 1-acyl-sn-glycerol-3-phosphate acyltransferase

## Genes in the diagram
Gpam, Agpat1, Lpin1, Dgat1

## Metabolites
Coenzyme A; DG(18:3(6Z,9Z,12Z)/20:2(11Z,14Z)/0:0); Dihydroxyacetone phosphate; Eicosadienoyl-CoA; Glycerol 3-phosphate; Hydrogen Ion; LysoPA(18:3(6Z,9Z,12Z)/0:0); NAD; NADH; PA(18:3(6Z,9Z,12Z)/20:2(11Z,14Z)); Phosphate; TG(18:3(6Z,9Z,12Z)/20:2(11Z,14Z)/18:3(6Z,9Z,12Z)); Water; γ-Linolenoyl-CoA